EcuniculiEC3 (maureencarey/paradigm): Transport, extracellular
Organism: an organism or community that the file does not name
43 reactions and 7 genes.
The model file names no subsystems; reactions are grouped by the subsystem or pathway that their identifiers have in BiGG, VMH, KEGG or MetaCyc, so a group may be only a fragment of its pathway.

1. Ergosterol reversible transport (ERGSTt)
   Ergosterol [extracellular space] -> Ergosterol [cytosol]
   Genes: AEWR_030330-t26_1-p1
   MetaNetX MNXR97950

2. Zymosterol reversible transport (ZYMSTt)
   Zymosterol [extracellular space] -> Zymosterol [cytosol]
   Genes: AEWR_030330-t26_1-p1
   MetaNetX MNXR105285

3. CAATPS
   ATP [cytosol] + 2 Calcium [cytosol] + H2O [cytosol] -> ADP [cytosol] + 2 Calcium [extracellular space] + H+ [extracellular space] + Phosphate [cytosol]
   Genes: AEWR_071490-t26_1-p1
   MetaNetX MNXR96438

4. Aminophospholipid translocase (pe1801829Z12Z), extracellular (PE1801829Z12Zt)
   ATP [cytosol] + H2O [cytosol] + Phosphatidylethanolamine (18:0/18:2(9Z,12Z)) [cytosol] -> ADP [cytosol] + H+ [cytosol] + Phosphatidylethanolamine (18:0/18:2(9Z,12Z)) [extracellular space] + Phosphate [cytosol]
   Genes: AEWR_060870-t26_1-p1 or AEWR_091450-t26_1-p1
   MetaNetX MNXR102447

5. Aminophospholipid translocase (pe18111Z1829Z12Z), extracellular (PE18111Z1829Z12Zt)
   ATP [cytosol] + H2O [cytosol] + Phosphatidylethanolamine (18:1(11Z)/18:2(9Z,12Z)) [cytosol] -> ADP [cytosol] + H+ [cytosol] + Phosphatidylethanolamine (18:1(11Z)/18:2(9Z,12Z)) [extracellular space] + Phosphate [cytosol]
   Genes: AEWR_060870-t26_1-p1 or AEWR_091450-t26_1-p1
   MetaNetX MNXR102452

6. Aminophospholipid translocase (pe18111Z1835Z9Z12Z), extracellular (PE18111Z1835Z9Z12Zt)
   ATP [cytosol] + H2O [cytosol] + Phosphatidylethanolamine (18:1(11Z)/18:3(5Z,9Z,12Z)) [cytosol] -> ADP [cytosol] + H+ [cytosol] + Phosphatidylethanolamine (18:1(11Z)/18:3(5Z,9Z,12Z)) [extracellular space] + Phosphate [cytosol]
   Genes: AEWR_060870-t26_1-p1 or AEWR_091450-t26_1-p1
   MetaNetX MNXR102453

7. Aminophospholipid translocase (pe1819Z1819Z), extracellular (PE1819Z1819Zt)
   ATP [cytosol] + H2O [cytosol] + Phosphatidylethanolamine (18:1(9Z)/18:1(9Z)) [cytosol] -> ADP [cytosol] + H+ [cytosol] + Phosphatidylethanolamine (18:1(9Z)/18:1(9Z)) [extracellular space] + Phosphate [cytosol]
   Genes: AEWR_060870-t26_1-p1 or AEWR_091450-t26_1-p1
   MetaNetX MNXR102455

8. Aminophospholipid translocase (pe1819Z1845Z9Z12Z15Z), extracellular (PE1819Z1845Z9Z12Z15Zt)
   ATP [cytosol] + H2O [cytosol] + Phosphatidylethanolamine (18:1(9Z)/18:4(5Z,9Z,12Z,15Z)) [cytosol] -> ADP [cytosol] + H+ [cytosol] + Phosphatidylethanolamine (18:1(9Z)/18:4(5Z,9Z,12Z,15Z)) [extracellular space] + Phosphate [cytosol]
   Genes: AEWR_060870-t26_1-p1 or AEWR_091450-t26_1-p1
   MetaNetX MNXR102458

9. Aminophospholipid translocase (pgp18111Z160), extracellular (PGP18111Z160t)
   ATP [cytosol] + H2O [cytosol] + Phosphatidylglycerophosphate (1-(11Z)-octadecenoyl,2-hexadecanoyl, 18:1(11Z)/16:0) [cytosol] -> ADP [cytosol] + H+ [cytosol] + Phosphatidylglycerophosphate (1-(11Z)-octadecenoyl,2-hexadecanoyl, 18:1(11Z)/16:0) [extracellular space] + Phosphate [cytosol]
   Genes: AEWR_060870-t26_1-p1 or AEWR_091450-t26_1-p1
   MetaNetX MNXR102556

10. Fecosterol reversible transport (FECOSTt)
   Fecosterol [extracellular space] -> Fecosterol [cytosol]
   Genes: AEWR_030330-t26_1-p1
   MetaNetX MNXR99529

11. Peptide transport in via proton symport (PEPDt3)
   H+ [extracellular space] + Peptide [extracellular space] -> H+ [cytosol] + Peptide [cytosol]
   Genes: AEWR_111040-t26_1-p1
   MetaNetX MNXR102488

12. Aminophospholipid translocase (pail1819Z160), extracellular (PAIL1819Z160t)
   ATP [cytosol] + H2O [cytosol] + 1-Phosphatidyl-D-myo-inositol (1-(9Z)-octadecenoyl,2-hexadecanoyl, 18:1(9Z)/16:0) [cytosol] -> ADP [cytosol] + H+ [cytosol] + 1-Phosphatidyl-D-myo-inositol (1-(9Z)-octadecenoyl,2-hexadecanoyl, 18:1(9Z)/16:0) [extracellular space] + Phosphate [cytosol]
   Genes: AEWR_060870-t26_1-p1 or AEWR_091450-t26_1-p1
   MetaNetX MNXR102330

13. Aminophospholipid translocase (pe1801819Z), extracellular (PE1801819Zt)
   ATP [cytosol] + H2O [cytosol] + Phosphatidylethanolamine (18:0/18:1(9Z)) [cytosol] -> ADP [cytosol] + H+ [cytosol] + Phosphatidylethanolamine (18:0/18:1(9Z)) [extracellular space] + Phosphate [cytosol]
   Genes: AEWR_060870-t26_1-p1 or AEWR_091450-t26_1-p1
   MetaNetX MNXR102446

14. Aminophospholipid translocase (pe1819Z1829Z12Z), extracellular (PE1819Z1829Z12Zt)
   ATP [cytosol] + H2O [cytosol] + Phosphatidylethanolamine (18:1(9Z)/18:2(9Z,12Z)) [cytosol] -> ADP [cytosol] + H+ [cytosol] + Phosphatidylethanolamine (18:1(9Z)/18:2(9Z,12Z)) [extracellular space] + Phosphate [cytosol]
   Genes: AEWR_060870-t26_1-p1 or AEWR_091450-t26_1-p1
   MetaNetX MNXR102456

15. Aminophospholipid translocase (pg18111Z160), extracellular (PG18111Z160t)
   ATP [cytosol] + H2O [cytosol] + Phosphatidylglycerol (1-(11Z)-octadecenoyl,2-hexadecanoyl, 18:1(11Z)/16:0) [cytosol] -> ADP [cytosol] + H+ [cytosol] + Phosphatidylglycerol (1-(11Z)-octadecenoyl,2-hexadecanoyl, 18:1(11Z)/16:0) [extracellular space] + Phosphate [cytosol]
   Genes: AEWR_060870-t26_1-p1 or AEWR_091450-t26_1-p1
   MetaNetX MNXR102522

16. Aminophospholipid translocase (pg1819Z160), extracellular (PG1819Z160t)
   ATP [cytosol] + H2O [cytosol] + Phosphatidylglycerol (1-(9Z)-octadecenoyl,2-hexadecanoyl, 18:1(9Z)/16:0) [cytosol] -> ADP [cytosol] + H+ [cytosol] + Phosphatidylglycerol (1-(9Z)-octadecenoyl,2-hexadecanoyl, 18:1(9Z)/16:0) [extracellular space] + Phosphate [cytosol]
   Genes: AEWR_060870-t26_1-p1 or AEWR_091450-t26_1-p1
   MetaNetX MNXR102523

17. Aminophospholipid translocase (pgp1819Z160), extracellular (PGP1819Z160t)
   ATP [cytosol] + H2O [cytosol] + Phosphatidylglycerophosphate (1-(9Z)-octadecenoyl,2-hexadecanoyl, 18:1(9Z)/16:0) [cytosol] -> ADP [cytosol] + H+ [cytosol] + Phosphatidylglycerophosphate (1-(9Z)-octadecenoyl,2-hexadecanoyl, 18:1(9Z)/16:0) [extracellular space] + Phosphate [cytosol]
   Genes: AEWR_060870-t26_1-p1 or AEWR_091450-t26_1-p1
   MetaNetX MNXR102557

18. Episterol reversible transport (EPISTt)
   Episterol [extracellular space] -> Episterol [cytosol]
   Genes: AEWR_030330-t26_1-p1
   MetaNetX MNXR97944

19. Sodium proton antiporter  HNA is 11 (NAt3_1)
   H+ [extracellular space] + Sodium [cytosol] -> H+ [cytosol] + Sodium [extracellular space]
   Genes: AEWR_041460-t26_1-p1
   Rhea 29420, 29419; MetaNetX MNXR101803

20. Ferrous iron uptake (GTP-dependent), plasma membrane (FE2GTPabc)
   Fe2+ [extracellular space] + GTP [cytosol] + H2O [cytosol] -> Fe2+ [cytosol] + GDP [cytosol] + H+ [cytosol] + Phosphate [cytosol]
   Genes: AEWR_080210-t26_1-p1
   MetaNetX MNXR99502

21. Aminophospholipid translocase (pe1801835Z9Z12Z), extracellular (PE1801835Z9Z12Zt)
   ATP [cytosol] + H2O [cytosol] + Phosphatidylethanolamine (18:0/18:3(5Z,9Z,12Z)) [cytosol] -> ADP [cytosol] + H+ [cytosol] + Phosphatidylethanolamine (18:0/18:3(5Z,9Z,12Z)) [extracellular space] + Phosphate [cytosol]
   Genes: AEWR_060870-t26_1-p1 or AEWR_091450-t26_1-p1
   MetaNetX MNXR102448

22. Aminophospholipid translocase (pe1801845Z9Z12Z15Z), extracellular (PE1801845Z9Z12Z15Zt)
   ATP [cytosol] + H2O [cytosol] + Phosphatidylethanolamine (18:0/18:4(5Z,9Z,12Z,15Z)) [cytosol] -> ADP [cytosol] + H+ [cytosol] + Phosphatidylethanolamine (18:0/18:4(5Z,9Z,12Z,15Z)) [extracellular space] + Phosphate [cytosol]
   Genes: AEWR_060870-t26_1-p1 or AEWR_091450-t26_1-p1
   MetaNetX MNXR102449

23. Aminophospholipid translocase (pe18111Z1819Z), extracellular (PE18111Z1819Zt)
   ATP [cytosol] + H2O [cytosol] + Phosphatidylethanolamine (18:1(11Z)/18:1(9Z)) [cytosol] -> ADP [cytosol] + H+ [cytosol] + Phosphatidylethanolamine (18:1(11Z)/18:1(9Z)) [extracellular space] + Phosphate [cytosol]
   Genes: AEWR_060870-t26_1-p1 or AEWR_091450-t26_1-p1
   MetaNetX MNXR102451

24. Aminophospholipid translocase (pe18111Z1845Z9Z12Z15Z), extracellular (PE18111Z1845Z9Z12Z15Zt)
   ATP [cytosol] + H2O [cytosol] + Phosphatidylethanolamine (18:1(11Z)/18:4(5Z,9Z,12Z,15Z)) [cytosol] -> ADP [cytosol] + H+ [cytosol] + Phosphatidylethanolamine (18:1(11Z)/18:4(5Z,9Z,12Z,15Z)) [extracellular space] + Phosphate [cytosol]
   Genes: AEWR_060870-t26_1-p1 or AEWR_091450-t26_1-p1
   MetaNetX MNXR102454

25. Aminophospholipid translocase (pe1829Z12Z1835Z9Z12Z), extracellular (PE1829Z12Z1835Z9Z12Zt)
   ATP [cytosol] + H2O [cytosol] + Phosphatidylethanolamine (18:2(9Z,12Z)/18:3(5Z,9Z,12Z)) [cytosol] -> ADP [cytosol] + H+ [cytosol] + Phosphatidylethanolamine (18:2(9Z,12Z)/18:3(5Z,9Z,12Z)) [extracellular space] + Phosphate [cytosol]
   Genes: AEWR_060870-t26_1-p1 or AEWR_091450-t26_1-p1
   MetaNetX MNXR102460

26. Lanosterol reversible transport (LANOSTt)
   Lanosterol [extracellular space] -> Lanosterol [cytosol]
   Genes: AEWR_030330-t26_1-p1
   MetaNetX MNXR101014

27. Aminophospholipid translocase (pail18111Z160), extracellular (PAIL18111Z160t)
   ATP [cytosol] + H2O [cytosol] + 1-Phosphatidyl-D-myo-inositol (1-(11Z)-octadecenoyl,2-hexadecanoyl, 18:1(11Z)/16:0) [cytosol] -> ADP [cytosol] + H+ [cytosol] + 1-Phosphatidyl-D-myo-inositol (1-(11Z)-octadecenoyl,2-hexadecanoyl, 18:1(11Z)/16:0) [extracellular space] + Phosphate [cytosol]
   Genes: AEWR_060870-t26_1-p1 or AEWR_091450-t26_1-p1
   MetaNetX MNXR102329

28. Aminophospholipid translocase (pe1819Z1835Z9Z12Z), extracellular (PE1819Z1835Z9Z12Zt)
   ATP [cytosol] + H2O [cytosol] + Phosphatidylethanolamine (18:1(9Z)/18:3(5Z,9Z,12Z)) [cytosol] -> ADP [cytosol] + H+ [cytosol] + Phosphatidylethanolamine (18:1(9Z)/18:3(5Z,9Z,12Z)) [extracellular space] + Phosphate [cytosol]
   Genes: AEWR_060870-t26_1-p1 or AEWR_091450-t26_1-p1
   MetaNetX MNXR102457

29. ATP-binding Cassette (ABC) TCDB:3.A.1.208.15 (r1530)
   ATP [cytosol] + Reduced glutathione [cytosol] + H2O [cytosol] -> ADP [cytosol] + Reduced glutathione [extracellular space] + H+ [cytosol] + Phosphate [cytosol]
   Rhea 29793, 29787; MetaNetX MNXR100447

30. L-asparate transport via proton symport (3 H) (ASPt2_3)
   L-Aspartate [extracellular space] + 3 H+ [extracellular space] -> L-Aspartate [cytosol] + 3 H+ [cytosol]
   MetaNetX MNXR96105

31. H2O transport via diffusion (H2Ot)
   H2O [extracellular space] -> H2O [cytosol]
   Rhea 29670, 29668; MetaNetX MNXR98641

32. ATPase  cytosolic (ATPS), EC 3.6.4.11, 3.6.3.27, 3.6.4.2, 3.6.3.15, 3.6.4.4, 3.6.3.12, 3.6.3.20, 3.6.4.9, 3.6.3.25, 3.6.3.28, 3.6.3.22, 3.6.3.5, 3.6.3.37, 3.6.3.50, 3.6.3.51, 3.6.3.6, 3.6.3.7, 3.6.4.12, 3.6.3.46, 3.6.4.3, 3.6.4.6, 3.6.3.1, 3.6.3.9, 3.6.3.19, 3.6.3.39, 3.6.3.54, 3.6.4.10, 3.6.1.3, 3.6.4.8, 3.6.3.38, 3.6.3.26, 3.6.3.3, 3.6.3.2, 3.6.3.23, 3.6.3.21, 3.6.3.29, 3.6.3.42, 3.6.3.17, 3.6.3.40, 3.6.3.32, 3.6.3.43, 3.6.3.47, 3.6.3.30, 3.6.3.31, 3.6.3.44, 3.6.3.4, 3.6.1.8, 3.6.3.48, 3.6.3.53, 3.6.4.1, 3.6.3.8, 3.6.4.5, 3.6.3.18, 3.6.3.24, 3.6.1.5, 3.6.3.36, 3.6.3.14, 3.6.3.34, 3.6.3.41, 3.6.3.35, 3.6.4.7, 3.6.3.33, 3.6.3.52, 3.6.4.13, 3.6.3.10, 3.6.3.11, 3.6.3.16, 3.6.1.15, 3.6.3.49
   ATP [cytosol] + H2O [cytosol] -> ADP [cytosol] + H+ [extracellular space] + Phosphate [cytosol]
   Rhea 13065, 13066; KEGG R00086; MetaNetX MNXR96131

33. Ca ATPase (CAATPS_1)
   ATP [cytosol] + Calcium [cytosol] + H2O [cytosol] -> ADP [cytosol] + Calcium [extracellular space] + H+ [extracellular space] + Phosphate [cytosol]

34. Zinc (Zn2+)-Iron (Fe2+) Permease (Zip), Tcdb:2.A.55.2.3 (r2073_1)
   H+ [extracellular space] + Zinc [extracellular space] -> H+ [cytosol] + Zinc [cytosol]

35. Active transport (r1162)
   ATP [cytosol] + H2O [cytosol] + Sulfate [cytosol] -> ADP [cytosol] + H+ [cytosol] + Phosphate [cytosol] + Sulfate [extracellular space]
   Rhea 10194, 10193; MetaNetX MNXR105437

36. Heme Transport by ABCg2 (PHEMEABCte)
   ATP [cytosol] + H2O [cytosol] + Protoheme C34H30FeN4O4 [cytosol] -> ADP [cytosol] + H+ [cytosol] + Protoheme C34H30FeN4O4 [extracellular space] + Phosphate [cytosol]

37. Aspartate transport via proton symport (2 H) (ASPt2_2)
   L-Aspartate [extracellular space] + 2 H+ [extracellular space] -> L-Aspartate [cytosol] + 2 H+ [cytosol]
   Rhea 29288, 29287; MetaNetX MNXR96104

38. Folate Transport via Anion Antiport (FOLt2_1)
   Folate [extracellular space] + H2O [cytosol] -> Folate [cytosol] + H2O [extracellular space]

39. L-valine transport via diffusion (extracellular to cytosol) (VALtec)
   L-Valine [extracellular space] -> L-Valine [cytosol]
   Rhea 29704, 29705; MetaNetX MNXR105190

40. PAP reversible uniport (PAPt)
   Adenosine 3',5'-bisphosphate [extracellular space] <-> Adenosine 3',5'-bisphosphate [cytosol]
   MetaNetX MNXR102382

41. Sulfite transport  efflux  cytosol to extracellular (SO3ti)
   Sulfite [cytosol] -> Sulfite [extracellular space]
   MetaNetX MNXR104460

42. Major Facilitator(MFS) TCDB:2.A.1.44.1 (r2534)
   L-Threonine [extracellular space] -> L-Threonine [cytosol]
   Rhea 35021, 35020; MetaNetX MNXR104852

43. L-leucine transport in via sodium symport (LEUt4)
   L-Leucine [extracellular space] + Sodium [extracellular space] -> L-Leucine [cytosol] + Sodium [cytosol]
   Rhea 29266, 29265; MetaNetX MNXR101056

Genes: AEWR_030330-t26_1-p1, AEWR_071490-t26_1-p1, AEWR_060870-t26_1-p1, AEWR_091450-t26_1-p1, AEWR_111040-t26_1-p1, AEWR_041460-t26_1-p1, AEWR_080210-t26_1-p1